One subsystem of S76_minglc_871_04-11-2021 (andreas-wagner-uzh/community-assembly-2022), a genome-scale metabolic model of an organism or community that the file does not name: 4 reactions.
The model file names no subsystems; reactions are grouped by the subsystem or pathway that their identifiers have in BiGG, VMH, KEGG or MetaCyc, so a group may be only a fragment of its pathway.

1. Pyridoxamine:pyruvate aminotransferase
   Pyruvate + pydam <=> L-Alanine + pydx  (cytosol)

2. Pyridoxine:NADP+ 4-oxidoreductase
   NADP + pydxn <=> NADPH + H+ + pydx  (cytosol)

3. pyridoxamine:2-oxoglutarate aminotransferase
   2-Oxoglutarate + pydam <=> glu-D + pydx  (cytosol)

4. NAD-dependent threonine 4-phosphate dehydrogenase
   NAD + 4-(Phosphonooxy)-threonine => NADH + H+ + 2-Amino-3-oxo-4-phosphonooxybutyrate  (cytosol)

Subsystem: Vitamin B6 metabolism